JX_bin_23_pep (JianfengLiu1/Biohydrogen_GEMs_iMeta): Fructose and mannose metabolism
Organism: an organism or community that the file does not name
5 reactions and 2 genes.
The model file names no subsystems; reactions are grouped by the subsystem or pathway that their identifiers have in BiGG, VMH, KEGG or MetaCyc, so a group may be only a fragment of its pathway.

- ATP + D-Galactose -> ADP + D-Galactose 6-phosphate + H+ in the cytosol. A6PAG, no gene assigned.
- ATP + Beta D-Galactose -> ADP + D-Galactose 6-phosphate + H+ in the cytosol. A6PAG2, no gene assigned.
- CTP + D-Fructose 6-phosphate -> CDP + D-Fructose 1,6-bisphosphate + H+ in the cytosol. CD6P, encoded by JX_bin_23_GM000719 or JX_bin_23_GM001156.
- D-Fructose 6-phosphate + ITP -> D-Fructose 1,6-bisphosphate + H+ + IDP in the cytosol. ID6P, encoded by JX_bin_23_GM000719 or JX_bin_23_GM001156.
- D-Fructose 6-phosphate + UTP -> D-Fructose 1,6-bisphosphate + H+ + UDP in the cytosol. UTP:D-fructose-6-phosphate 1-phosphotransferase EC:2.7.1.11, encoded by JX_bin_23_GM000719 or JX_bin_23_GM001156.